Fructose and mannose metabolism in an organism or community that the file does not name
Subsystem of ModelinRefCondition_4mop_c (bgoli/cbmpy-dev), a genome-scale metabolic model of an organism or community that the file does not name. It holds 3 reactions.
The model file names no subsystems; reactions are grouped by the subsystem or pathway that their identifiers have in BiGG, VMH, KEGG or MetaCyc, so a group may be only a fragment of its pathway.

1. GDP-L-fucose synthase, EC 1.1.1.271
   H+ + NADPH + GDP-4-dehydro-6-deoxy-D-mannose → NADP+ + GDP-L-fucose  (cytosol)

2. D-Fructose 1-phosphate D-glyceraldehyde-3-phosphate-lyase, EC 4.1.2.13
   D-Fructose 1-phosphate ⇌ D-Glyceraldehyde + Dihydroxyacetone phosphate  (cytosol)

3. mannose-1-phosphate guanylyltransferase, EC 2.7.7.13
   H+ + GTP + D-Mannose 1-phosphate → Diphosphate + GDP-D-mannose  (cytosol)